modelPP_Inulinase (edkerk/pcSecYeastSpecies): Reactions with no subsystem (part 56 of 128)
Organism: Komagataella phaffii GS115
18092 reactions and 849 genes.

9432. r_PAS_chr1-4_0311_subunit_degradation
   926 H2O + 926 ATP + PAS_chr1-4_0311_subunit → 926 H+ + 926 Phosphate + 42 L-Glutamine + 56 L-Glutamate + 926 ADP + 14 L-Methionine + 49 L-Serine + 56 L-Alanine + 55 L-Aspartate + 36 Glycine + 29 L-Asparagine + 37 L-Arginine + 6 L-Tryptophan + 21 L-Phenylalanine + 75 L-Lysine + 13 L-Tyrosine + 37 L-Threonine + 4 L-Cysteine + 79 L-Leucine + 17 L-Histidine + 34 L-Valine + 16 L-Proline + 38 L-Isoleucine  (cytoplasm)

9433. r_PAS_chr1-4_0319_subunit_degradation
   1565 H2O + 1565 ATP + PAS_chr1-4_0319_subunit → 1565 H+ + 1565 Phosphate + 49 L-Glutamine + 81 L-Glutamate + 1565 ADP + 23 L-Methionine + 116 L-Serine + 95 L-Alanine + 77 L-Aspartate + 38 Glycine + 66 L-Asparagine + 50 L-Arginine + 7 L-Tryptophan + 53 L-Phenylalanine + 95 L-Lysine + 23 L-Tyrosine + 57 L-Threonine + 13 L-Cysteine + 139 L-Leucine + 16 L-Histidine + 61 L-Valine + 54 L-Proline + 92 L-Isoleucine  (cytoplasm)

9434. r_PAS_chr1-4_0356_subunit_degradation
   1303 H2O + 1303 ATP + PAS_chr1-4_0356_subunit → 1303 H+ + 1303 Phosphate + 42 L-Glutamine + 73 L-Glutamate + 1303 ADP + 22 L-Methionine + 78 L-Serine + 84 L-Alanine + 66 L-Aspartate + 93 Glycine + 49 L-Asparagine + 76 L-Arginine + 4 L-Tryptophan + 42 L-Phenylalanine + 76 L-Lysine + 24 L-Tyrosine + 35 L-Threonine + L-Cysteine + 91 L-Leucine + 20 L-Histidine + 55 L-Valine + 33 L-Proline + 40 L-Isoleucine  (cytoplasm)

9435. r_PAS_chr1-4_0403_subunit_degradation
   644 H2O + 644 ATP + PAS_chr1-4_0403_subunit → 644 H+ + 644 Phosphate + 21 L-Glutamine + 35 L-Glutamate + 644 ADP + 7 L-Methionine + 40 L-Serine + 43 L-Alanine + 37 L-Aspartate + 29 Glycine + 21 L-Asparagine + 18 L-Arginine + 2 L-Tryptophan + 18 L-Phenylalanine + 65 L-Lysine + 15 L-Tyrosine + 13 L-Threonine + 2 L-Cysteine + 48 L-Leucine + 9 L-Histidine + 28 L-Valine + 12 L-Proline + 34 L-Isoleucine  (cytoplasm)

9436. r_PAS_chr1-4_0490_SP_degradation
   27 H2O + 27 ATP + PAS_chr1-4_0490_sp → 27 H+ + 27 Phosphate + L-Glutamine + 27 ADP + L-Methionine + 3 L-Alanine + 2 L-Aspartate + Glycine + 2 L-Arginine + L-Lysine + 2 L-Tyrosine + 6 L-Leucine + L-Valine + L-Isoleucine  (cytoplasm)

9437. r_PAS_chr1-4_0493_subunit_degradation
   578 H2O + 578 ATP + PAS_chr1-4_0493_subunit → 578 H+ + 578 Phosphate + 10 L-Glutamine + 51 L-Glutamate + 578 ADP + 9 L-Methionine + 35 L-Serine + 31 L-Alanine + 28 L-Aspartate + 23 Glycine + 21 L-Asparagine + 28 L-Arginine + 2 L-Tryptophan + 18 L-Phenylalanine + 72 L-Lysine + 5 L-Tyrosine + 16 L-Threonine + 2 L-Cysteine + 26 L-Leucine + 6 L-Histidine + 30 L-Valine + 15 L-Proline + 18 L-Isoleucine  (cytoplasm)

9438. r_PAS_chr1-4_0539_subunit_degradation
   413 H2O + 413 ATP + PAS_chr1-4_0539_subunit → 413 H+ + 413 Phosphate + 12 L-Glutamine + 34 L-Glutamate + 413 ADP + 5 L-Methionine + 27 L-Serine + 16 L-Alanine + 29 L-Aspartate + 15 Glycine + 14 L-Asparagine + 19 L-Arginine + 2 L-Tryptophan + 11 L-Phenylalanine + 48 L-Lysine + 9 L-Tyrosine + 12 L-Threonine + 29 L-Leucine + 6 L-Histidine + 12 L-Valine + 7 L-Proline + 12 L-Isoleucine  (cytoplasm)

9439. r_PAS_chr1-4_0592_subunit_degradation
   978 H2O + 978 ATP + PAS_chr1-4_0592_subunit → 978 H+ + 978 Phosphate + 26 L-Glutamine + 65 L-Glutamate + 978 ADP + 22 L-Methionine + 52 L-Serine + 52 L-Alanine + 44 L-Aspartate + 34 Glycine + 26 L-Asparagine + 48 L-Arginine + 3 L-Tryptophan + 31 L-Phenylalanine + 49 L-Lysine + 27 L-Tyrosine + 41 L-Threonine + 7 L-Cysteine + 77 L-Leucine + 20 L-Histidine + 52 L-Valine + 39 L-Proline + 39 L-Isoleucine  (cytoplasm)

9440. r_PAS_chr1-4_0640_subunit_degradation
   646 H2O + 646 ATP + PAS_chr1-4_0640_subunit → 646 H+ + 646 Phosphate + 16 L-Glutamine + 25 L-Glutamate + 646 ADP + 8 L-Methionine + 47 L-Serine + 29 L-Alanine + 26 L-Aspartate + 31 Glycine + 28 L-Asparagine + 27 L-Arginine + 6 L-Tryptophan + 21 L-Phenylalanine + 36 L-Lysine + 14 L-Tyrosine + 32 L-Threonine + 8 L-Cysteine + 45 L-Leucine + 12 L-Histidine + 40 L-Valine + 21 L-Proline + 26 L-Isoleucine  (cytoplasm)

9441. r_PAS_chr1-4_0642_subunit_degradation
   319 H2O + 319 ATP + PAS_chr1-4_0642_subunit → 319 H+ + 319 Phosphate + 11 L-Glutamine + 27 L-Glutamate + 319 ADP + 7 L-Methionine + 7 L-Serine + 14 L-Alanine + 16 L-Aspartate + 9 Glycine + 12 L-Asparagine + 19 L-Arginine + L-Tryptophan + 5 L-Phenylalanine + 38 L-Lysine + 10 L-Tyrosine + 13 L-Threonine + 29 L-Leucine + 7 L-Histidine + 11 L-Valine + 5 L-Proline + 6 L-Isoleucine  (cytoplasm)

9442. r_PAS_chr1-4_0664_subunit_degradation
   1064 H2O + 1064 ATP + PAS_chr1-4_0664_subunit → 1064 H+ + 1064 Phosphate + 25 L-Glutamine + 86 L-Glutamate + 1064 ADP + 11 L-Methionine + 67 L-Serine + 49 L-Alanine + 64 L-Aspartate + 44 Glycine + 28 L-Asparagine + 43 L-Arginine + 15 L-Tryptophan + 24 L-Phenylalanine + 60 L-Lysine + 21 L-Tyrosine + 43 L-Threonine + 2 L-Cysteine + 63 L-Leucine + 24 L-Histidine + 52 L-Valine + 51 L-Proline + 48 L-Isoleucine  (cytoplasm)

9443. r_PAS_chr2-1_0030_subunit_degradation
   647 H2O + 647 ATP + PAS_chr2-1_0030_subunit → 647 H+ + 647 Phosphate + 23 L-Glutamine + 40 L-Glutamate + 647 ADP + 9 L-Methionine + 27 L-Serine + 29 L-Alanine + 32 L-Aspartate + 30 Glycine + 20 L-Asparagine + 18 L-Arginine + 2 L-Tryptophan + 15 L-Phenylalanine + 70 L-Lysine + 12 L-Tyrosine + 29 L-Threonine + 5 L-Cysteine + 45 L-Leucine + 12 L-Histidine + 34 L-Valine + 16 L-Proline + 31 L-Isoleucine  (cytoplasm)

9444. r_PAS_chr2-1_0234_subunit_degradation
   292 H2O + 292 ATP + PAS_chr2-1_0234_subunit → 292 H+ + 292 Phosphate + 8 L-Glutamine + 23 L-Glutamate + 292 ADP + 7 L-Methionine + 14 L-Serine + 9 L-Alanine + 15 L-Aspartate + 15 Glycine + 8 L-Asparagine + 19 L-Arginine + 3 L-Tryptophan + 3 L-Phenylalanine + 28 L-Lysine + 6 L-Tyrosine + 8 L-Threonine + 18 L-Leucine + 6 L-Histidine + 16 L-Valine + 11 L-Proline + 9 L-Isoleucine  (cytoplasm)

9445. r_PAS_chr2-1_0245_subunit_degradation
   533 H2O + 533 ATP + PAS_chr2-1_0245_subunit → 533 H+ + 533 Phosphate + 22 L-Glutamine + 50 L-Glutamate + 533 ADP + 8 L-Methionine + 27 L-Serine + 25 L-Alanine + 32 L-Aspartate + 17 Glycine + 20 L-Asparagine + 28 L-Arginine + 2 L-Tryptophan + 9 L-Phenylalanine + 80 L-Lysine + 3 L-Tyrosine + 13 L-Threonine + 27 L-Leucine + 6 L-Histidine + 12 L-Valine + 11 L-Proline + 19 L-Isoleucine  (cytoplasm)

9446. r_PAS_chr2-1_0378_subunit_degradation
   564 H2O + 564 ATP + PAS_chr2-1_0378_subunit → 564 H+ + 564 Phosphate + 11 L-Glutamine + 36 L-Glutamate + 564 ADP + 10 L-Methionine + 25 L-Serine + 40 L-Alanine + 20 L-Aspartate + 26 Glycine + 15 L-Asparagine + 29 L-Arginine + 2 L-Tryptophan + 15 L-Phenylalanine + 34 L-Lysine + 10 L-Tyrosine + 26 L-Threonine + 3 L-Cysteine + 46 L-Leucine + 7 L-Histidine + 34 L-Valine + 19 L-Proline + 27 L-Isoleucine  (cytoplasm)

9447. r_PAS_chr2-1_0481_subunit_degradation
   187 H2O + 187 ATP + PAS_chr2-1_0481_subunit → 187 H+ + 187 Phosphate + 4 L-Glutamine + 5 L-Glutamate + 187 ADP + 4 L-Methionine + 11 L-Serine + 16 L-Alanine + 8 L-Aspartate + 17 Glycine + 2 L-Asparagine + 16 L-Arginine + 4 L-Phenylalanine + 9 L-Lysine + L-Tyrosine + 13 L-Threonine + L-Cysteine + 7 L-Leucine + 2 L-Histidine + 14 L-Valine + 6 L-Proline + 5 L-Isoleucine  (cytoplasm)

9448. r_PAS_chr2-1_0592_subunit_degradation
   2789 H2O + 2789 ATP + PAS_chr2-1_0592_subunit → 2789 H+ + 2789 Phosphate + 88 L-Glutamine + 123 L-Glutamate + 2789 ADP + 39 L-Methionine + 220 L-Serine + 103 L-Alanine + 119 L-Aspartate + 94 Glycine + 115 L-Asparagine + 109 L-Arginine + 19 L-Tryptophan + 98 L-Phenylalanine + 164 L-Lysine + 56 L-Tyrosine + 118 L-Threonine + 30 L-Cysteine + 234 L-Leucine + 30 L-Histidine + 148 L-Valine + 123 L-Proline + 117 L-Isoleucine  (cytoplasm)

9449. r_PAS_chr2-1_0606_subunit_degradation
   1222 H2O + 1222 ATP + PAS_chr2-1_0606_subunit → 1222 H+ + 1222 Phosphate + 38 L-Glutamine + 74 L-Glutamate + 1222 ADP + 18 L-Methionine + 78 L-Serine + 46 L-Alanine + 65 L-Aspartate + 56 Glycine + 40 L-Asparagine + 36 L-Arginine + 16 L-Tryptophan + 32 L-Phenylalanine + 79 L-Lysine + 21 L-Tyrosine + 61 L-Threonine + 11 L-Cysteine + 98 L-Leucine + 21 L-Histidine + 69 L-Valine + 14 L-Proline + 68 L-Isoleucine  (cytoplasm)

9450. r_PAS_chr2-1_0655_subunit_degradation
   669 H2O + 669 ATP + PAS_chr2-1_0655_subunit → 669 H+ + 669 Phosphate + 26 L-Glutamine + 41 L-Glutamate + 669 ADP + 12 L-Methionine + 26 L-Serine + 33 L-Alanine + 32 L-Aspartate + 36 Glycine + 23 L-Asparagine + 30 L-Arginine + 7 L-Tryptophan + 13 L-Phenylalanine + 43 L-Lysine + 16 L-Tyrosine + 37 L-Threonine + 2 L-Cysteine + 44 L-Leucine + 14 L-Histidine + 28 L-Valine + 25 L-Proline + 28 L-Isoleucine  (cytoplasm)

9451. r_PAS_chr2-1_0680_subunit_degradation
   699 H2O + 699 ATP + PAS_chr2-1_0680_subunit → 699 H+ + 699 Phosphate + 19 L-Glutamine + 42 L-Glutamate + 699 ADP + 6 L-Methionine + 58 L-Serine + 22 L-Alanine + 36 L-Aspartate + 21 Glycine + 39 L-Asparagine + 18 L-Arginine + 4 L-Tryptophan + 18 L-Phenylalanine + 33 L-Lysine + 15 L-Tyrosine + 37 L-Threonine + 6 L-Cysteine + 53 L-Leucine + 8 L-Histidine + 42 L-Valine + 13 L-Proline + 49 L-Isoleucine  (cytoplasm)

9452. r_PAS_chr2-1_0709_subunit_degradation
   1602 H2O + 1602 ATP + PAS_chr2-1_0709_subunit → 1602 H+ + 1602 Phosphate + 45 L-Glutamine + 108 L-Glutamate + 1602 ADP + 27 L-Methionine + 84 L-Serine + 67 L-Alanine + 78 L-Aspartate + 63 Glycine + 50 L-Asparagine + 70 L-Arginine + 10 L-Tryptophan + 63 L-Phenylalanine + 88 L-Lysine + 27 L-Tyrosine + 66 L-Threonine + 11 L-Cysteine + 132 L-Leucine + 23 L-Histidine + 78 L-Valine + 54 L-Proline + 90 L-Isoleucine  (cytoplasm)

9453. r_PAS_chr2-1_0725_subunit_degradation
   488 H2O + 488 ATP + PAS_chr2-1_0725_subunit → 488 H+ + 488 Phosphate + 11 L-Glutamine + 27 L-Glutamate + 488 ADP + 8 L-Methionine + 29 L-Serine + 21 L-Alanine + 19 L-Aspartate + 22 Glycine + 17 L-Asparagine + 19 L-Arginine + 4 L-Tryptophan + 11 L-Phenylalanine + 34 L-Lysine + 13 L-Tyrosine + 27 L-Threonine + 5 L-Cysteine + 34 L-Leucine + 7 L-Histidine + 38 L-Valine + 10 L-Proline + 21 L-Isoleucine  (cytoplasm)

9454. r_PAS_chr2-1_0781_subunit_degradation
   540 H2O + 540 ATP + PAS_chr2-1_0781_subunit → 540 H+ + 540 Phosphate + 20 L-Glutamine + 35 L-Glutamate + 540 ADP + 9 L-Methionine + 34 L-Serine + 23 L-Alanine + 24 L-Aspartate + 14 Glycine + 22 L-Asparagine + 28 L-Arginine + 4 L-Tryptophan + 18 L-Phenylalanine + 30 L-Lysine + 14 L-Tyrosine + 16 L-Threonine + 4 L-Cysteine + 54 L-Leucine + 5 L-Histidine + 23 L-Valine + 11 L-Proline + 29 L-Isoleucine  (cytoplasm)

9455. r_PAS_chr2-1_0861_subunit_degradation
   672 H2O + 672 ATP + PAS_chr2-1_0861_subunit → 672 H+ + 672 Phosphate + 31 L-Glutamine + 95 L-Glutamate + 672 ADP + 8 L-Methionine + 40 L-Serine + 28 L-Alanine + 51 L-Aspartate + 12 Glycine + 24 L-Asparagine + 11 L-Arginine + 2 L-Tryptophan + 19 L-Phenylalanine + 46 L-Lysine + 9 L-Tyrosine + 24 L-Threonine + L-Cysteine + 39 L-Leucine + 6 L-Histidine + 29 L-Valine + 18 L-Proline + 25 L-Isoleucine  (cytoplasm)

9456. r_PAS_chr2-1_0863_subunit_degradation
   681 H2O + 681 ATP + PAS_chr2-1_0863_subunit → 681 H+ + 681 Phosphate + 17 L-Glutamine + 41 L-Glutamate + 681 ADP + 8 L-Methionine + 40 L-Serine + 21 L-Alanine + 52 L-Aspartate + 38 Glycine + 30 L-Asparagine + 27 L-Arginine + 11 L-Tryptophan + 22 L-Phenylalanine + 34 L-Lysine + 10 L-Tyrosine + 34 L-Threonine + 5 L-Cysteine + 46 L-Leucine + 9 L-Histidine + 36 L-Valine + 17 L-Proline + 27 L-Isoleucine  (cytoplasm)

9457. r_PAS_chr2-2_0045_subunit_degradation
   2338 H2O + 2338 ATP + PAS_chr2-2_0045_subunit → 2338 H+ + 2338 Phosphate + 74 L-Glutamine + 129 L-Glutamate + 2338 ADP + 24 L-Methionine + 213 L-Serine + 119 L-Alanine + 95 L-Aspartate + 41 Glycine + 80 L-Asparagine + 69 L-Arginine + 10 L-Tryptophan + 106 L-Phenylalanine + 115 L-Lysine + 45 L-Tyrosine + 91 L-Threonine + 12 L-Cysteine + 252 L-Leucine + 26 L-Histidine + 117 L-Valine + 56 L-Proline + 126 L-Isoleucine  (cytoplasm)

9458. r_PAS_chr2-2_0055_subunit_degradation
   217 H2O + 217 ATP + PAS_chr2-2_0055_subunit → 217 H+ + 217 Phosphate + 10 L-Glutamine + 15 L-Glutamate + 217 ADP + 6 L-Methionine + 10 L-Serine + 17 L-Alanine + 11 L-Aspartate + 5 Glycine + 5 L-Asparagine + 11 L-Arginine + 2 L-Phenylalanine + 18 L-Lysine + 9 L-Tyrosine + 6 L-Threonine + 2 L-Cysteine + 16 L-Leucine + 6 L-Histidine + 9 L-Valine + 6 L-Proline + 4 L-Isoleucine  (cytoplasm)

9459. r_PAS_chr2-2_0099_subunit_degradation
   470 H2O + 470 ATP + PAS_chr2-2_0099_subunit → 470 H+ + 470 Phosphate + 18 L-Glutamine + 44 L-Glutamate + 470 ADP + 5 L-Methionine + 31 L-Serine + 30 L-Alanine + 40 L-Aspartate + 15 Glycine + 12 L-Asparagine + 25 L-Arginine + L-Tryptophan + 9 L-Phenylalanine + 45 L-Lysine + 8 L-Tyrosine + 13 L-Threonine + L-Cysteine + 26 L-Leucine + 6 L-Histidine + 11 L-Valine + 10 L-Proline + 13 L-Isoleucine  (cytoplasm)

9460. r_PAS_chr2-2_0129_subunit_degradation
   339 H2O + 339 ATP + PAS_chr2-2_0129_subunit → 339 H+ + 339 Phosphate + 10 L-Glutamine + 19 L-Glutamate + 339 ADP + 8 L-Methionine + 13 L-Serine + 16 L-Alanine + 9 L-Aspartate + 18 Glycine + 9 L-Asparagine + 15 L-Arginine + 3 L-Tryptophan + 6 L-Phenylalanine + 42 L-Lysine + 5 L-Tyrosine + 16 L-Threonine + L-Cysteine + 17 L-Leucine + 7 L-Histidine + 19 L-Valine + 13 L-Proline + 16 L-Isoleucine  (cytoplasm)

9461. r_PAS_chr2-2_0130_subunit_degradation
   465 H2O + 465 ATP + PAS_chr2-2_0130_subunit → 465 H+ + 465 Phosphate + 13 L-Glutamine + 57 L-Glutamate + 465 ADP + 14 L-Methionine + 37 L-Serine + 19 L-Alanine + 18 L-Aspartate + 17 Glycine + 16 L-Asparagine + 24 L-Arginine + 2 L-Tryptophan + 6 L-Phenylalanine + 43 L-Lysine + 7 L-Tyrosine + 17 L-Threonine + 25 L-Leucine + 3 L-Histidine + 15 L-Valine + 10 L-Proline + 16 L-Isoleucine  (cytoplasm)

9462. r_PAS_chr2-2_0196_subunit_degradation
   906 H2O + 906 ATP + PAS_chr2-2_0196_subunit → 906 H+ + 906 Phosphate + 24 L-Glutamine + 66 L-Glutamate + 906 ADP + 19 L-Methionine + 53 L-Serine + 20 L-Alanine + 53 L-Aspartate + 17 Glycine + 55 L-Asparagine + 37 L-Arginine + 2 L-Tryptophan + 41 L-Phenylalanine + 65 L-Lysine + 32 L-Tyrosine + 31 L-Threonine + 5 L-Cysteine + 74 L-Leucine + 16 L-Histidine + 29 L-Valine + 22 L-Proline + 37 L-Isoleucine  (cytoplasm)

9463. r_PAS_chr2-2_0242_subunit_degradation
   237 H2O + 237 ATP + PAS_chr2-2_0242_subunit → 237 H+ + 237 Phosphate + 11 L-Glutamine + 8 L-Glutamate + 237 ADP + 8 L-Methionine + 11 L-Serine + 5 L-Alanine + 15 L-Aspartate + 6 Glycine + 6 L-Asparagine + 13 L-Arginine + 2 L-Tryptophan + 8 L-Phenylalanine + 23 L-Lysine + 6 L-Tyrosine + 5 L-Threonine + 2 L-Cysteine + 20 L-Leucine + 7 L-Histidine + 15 L-Valine + 4 L-Proline + 9 L-Isoleucine  (cytoplasm)

9464. r_PAS_chr2-2_0379_subunit_degradation
   790 H2O + 790 ATP + PAS_chr2-2_0379_subunit → 790 H+ + 790 Phosphate + 20 L-Glutamine + 58 L-Glutamate + 790 ADP + 10 L-Methionine + 42 L-Serine + 53 L-Alanine + 46 L-Aspartate + 28 Glycine + 31 L-Asparagine + 35 L-Arginine + L-Tryptophan + 26 L-Phenylalanine + 53 L-Lysine + 15 L-Tyrosine + 29 L-Threonine + 5 L-Cysteine + 48 L-Leucine + 9 L-Histidine + 37 L-Valine + 30 L-Proline + 33 L-Isoleucine  (cytoplasm)

9465. r_PAS_chr3_0065_subunit_degradation
   2202 H2O + 2202 ATP + PAS_chr3_0065_subunit → 2202 H+ + 2202 Phosphate + 63 L-Glutamine + 129 L-Glutamate + 2202 ADP + 27 L-Methionine + 149 L-Serine + 83 L-Alanine + 123 L-Aspartate + 93 Glycine + 67 L-Asparagine + 71 L-Arginine + 14 L-Tryptophan + 83 L-Phenylalanine + 152 L-Lysine + 35 L-Tyrosine + 112 L-Threonine + 9 L-Cysteine + 152 L-Leucine + 25 L-Histidine + 140 L-Valine + 56 L-Proline + 112 L-Isoleucine  (cytoplasm)

9466. r_PAS_chr3_0094_subunit_degradation
   1298 H2O + 1298 ATP + PAS_chr3_0094_subunit → 1298 H+ + 1298 Phosphate + 38 L-Glutamine + 72 L-Glutamate + 1298 ADP + 20 L-Methionine + 108 L-Serine + 48 L-Alanine + 85 L-Aspartate + 36 Glycine + 52 L-Asparagine + 32 L-Arginine + 5 L-Tryptophan + 34 L-Phenylalanine + 108 L-Lysine + 25 L-Tyrosine + 57 L-Threonine + 3 L-Cysteine + 104 L-Leucine + 23 L-Histidine + 57 L-Valine + 40 L-Proline + 53 L-Isoleucine  (cytoplasm)

9467. r_PAS_chr3_0110_subunit_degradation
   850 H2O + 850 ATP + PAS_chr3_0110_subunit → 850 H+ + 850 Phosphate + 23 L-Glutamine + 79 L-Glutamate + 850 ADP + 14 L-Methionine + 64 L-Serine + 35 L-Alanine + 73 L-Aspartate + 19 Glycine + 30 L-Asparagine + 39 L-Arginine + 2 L-Tryptophan + 24 L-Phenylalanine + 89 L-Lysine + 19 L-Tyrosine + 27 L-Threonine + 3 L-Cysteine + 33 L-Leucine + 7 L-Histidine + 26 L-Valine + 18 L-Proline + 31 L-Isoleucine  (cytoplasm)

9468. r_PAS_chr3_0131_subunit_degradation
   245 H2O + 245 ATP + PAS_chr3_0131_subunit → 245 H+ + 245 Phosphate + 9 L-Glutamine + 6 L-Glutamate + 245 ADP + 5 L-Methionine + 9 L-Serine + 11 L-Alanine + 13 L-Aspartate + 7 Glycine + 5 L-Asparagine + 15 L-Arginine + 7 L-Phenylalanine + 22 L-Lysine + 6 L-Tyrosine + 8 L-Threonine + 5 L-Cysteine + 15 L-Leucine + 4 L-Histidine + 17 L-Valine + 12 L-Proline + 14 L-Isoleucine  (cytoplasm)

9469. r_PAS_chr3_0160_subunit_degradation
   380 H2O + 380 ATP + PAS_chr3_0160_subunit → 380 H+ + 380 Phosphate + 11 L-Glutamine + 23 L-Glutamate + 380 ADP + 7 L-Methionine + 16 L-Serine + 19 L-Alanine + 16 L-Aspartate + 12 Glycine + 17 L-Asparagine + 16 L-Arginine + 2 L-Tryptophan + 14 L-Phenylalanine + 28 L-Lysine + 8 L-Tyrosine + 11 L-Threonine + 2 L-Cysteine + 33 L-Leucine + 10 L-Histidine + 20 L-Valine + 13 L-Proline + 16 L-Isoleucine  (cytoplasm)

9470. r_PAS_chr3_0207_subunit_degradation
   686 H2O + 686 ATP + PAS_chr3_0207_subunit → 686 H+ + 686 Phosphate + 21 L-Glutamine + 40 L-Glutamate + 686 ADP + 8 L-Methionine + 50 L-Serine + 30 L-Alanine + 34 L-Aspartate + 33 Glycine + 33 L-Asparagine + 34 L-Arginine + 9 L-Tryptophan + 21 L-Phenylalanine + 45 L-Lysine + 14 L-Tyrosine + 28 L-Threonine + 9 L-Cysteine + 42 L-Leucine + 7 L-Histidine + 32 L-Valine + 16 L-Proline + 23 L-Isoleucine  (cytoplasm)

9471. r_PAS_chr3_0212_subunit_degradation
   848 H2O + 848 ATP + PAS_chr3_0212_subunit → 848 H+ + 848 Phosphate + 21 L-Glutamine + 75 L-Glutamate + 848 ADP + 10 L-Methionine + 40 L-Serine + 49 L-Alanine + 48 L-Aspartate + 37 Glycine + 26 L-Asparagine + 50 L-Arginine + 2 L-Tryptophan + 27 L-Phenylalanine + 78 L-Lysine + 11 L-Tyrosine + 23 L-Threonine + 2 L-Cysteine + 54 L-Leucine + 12 L-Histidine + 40 L-Valine + 21 L-Proline + 28 L-Isoleucine  (cytoplasm)

9472. r_PAS_chr3_0240_subunit_degradation
   596 H2O + 596 ATP + PAS_chr3_0240_subunit → 596 H+ + 596 Phosphate + 12 L-Glutamine + 25 L-Glutamate + 596 ADP + 12 L-Methionine + 50 L-Serine + 20 L-Alanine + 28 L-Aspartate + 24 Glycine + 23 L-Asparagine + 35 L-Arginine + 7 L-Tryptophan + 14 L-Phenylalanine + 39 L-Lysine + 15 L-Tyrosine + 32 L-Threonine + 4 L-Cysteine + 29 L-Leucine + 17 L-Histidine + 35 L-Valine + 14 L-Proline + 25 L-Isoleucine  (cytoplasm)

9473. r_PAS_chr3_0268_subunit_degradation
   478 H2O + 478 ATP + PAS_chr3_0268_subunit → 478 H+ + 478 Phosphate + 6 L-Glutamine + 27 L-Glutamate + 478 ADP + 6 L-Methionine + 29 L-Serine + 13 L-Alanine + 13 L-Aspartate + 32 Glycine + 14 L-Asparagine + 18 L-Arginine + 3 L-Tryptophan + 17 L-Phenylalanine + 28 L-Lysine + 10 L-Tyrosine + 25 L-Threonine + 6 L-Cysteine + 36 L-Leucine + 7 L-Histidine + 28 L-Valine + 16 L-Proline + 35 L-Isoleucine  (cytoplasm)

9474. r_PAS_chr3_0290_SP_degradation
   27 H2O + 27 ATP + PAS_chr3_0290_sp → 27 H+ + 27 Phosphate + 2 L-Glutamine + 2 L-Glutamate + 27 ADP + L-Methionine + 2 L-Alanine + L-Aspartate + L-Tryptophan + L-Tyrosine + L-Threonine + 2 L-Leucine + 3 L-Histidine + L-Valine + 4 L-Isoleucine  (cytoplasm)

9475. r_PAS_chr3_0344_subunit_degradation
   1651 H2O + 1651 ATP + PAS_chr3_0344_subunit → 1651 H+ + 1651 Phosphate + 55 L-Glutamine + 121 L-Glutamate + 1651 ADP + 26 L-Methionine + 106 L-Serine + 61 L-Alanine + 99 L-Aspartate + 71 Glycine + 65 L-Asparagine + 80 L-Arginine + 7 L-Tryptophan + 50 L-Phenylalanine + 96 L-Lysine + 36 L-Tyrosine + 55 L-Threonine + 10 L-Cysteine + 90 L-Leucine + 21 L-Histidine + 75 L-Valine + 62 L-Proline + 85 L-Isoleucine  (cytoplasm)

9476. r_PAS_chr3_0573_subunit_degradation
   750 H2O + 750 ATP + PAS_chr3_0573_subunit → 750 H+ + 750 Phosphate + 29 L-Glutamine + 77 L-Glutamate + 750 ADP + 11 L-Methionine + 42 L-Serine + 47 L-Alanine + 56 L-Aspartate + 29 Glycine + 26 L-Asparagine + 29 L-Arginine + 3 L-Tryptophan + 16 L-Phenylalanine + 63 L-Lysine + 19 L-Tyrosine + 22 L-Threonine + 48 L-Leucine + 5 L-Histidine + 23 L-Valine + 12 L-Proline + 21 L-Isoleucine  (cytoplasm)

9477. r_PAS_chr3_0681_subunit_degradation
   276 H2O + 276 ATP + PAS_chr3_0681_subunit → 276 H+ + 276 Phosphate + 9 L-Glutamine + 15 L-Glutamate + 276 ADP + 8 L-Methionine + 17 L-Serine + 10 L-Alanine + 11 L-Aspartate + 7 Glycine + 10 L-Asparagine + 9 L-Arginine + 3 L-Tryptophan + 7 L-Phenylalanine + 13 L-Lysine + 9 L-Tyrosine + 13 L-Threonine + 5 L-Cysteine + 19 L-Leucine + 9 L-Histidine + 14 L-Valine + 9 L-Proline + 17 L-Isoleucine  (cytoplasm)

9478. r_PAS_chr3_0683_subunit_degradation
   378 H2O + 378 ATP + PAS_chr3_0683_subunit → 378 H+ + 378 Phosphate + 16 L-Glutamine + 28 L-Glutamate + 378 ADP + 9 L-Methionine + 18 L-Serine + 21 L-Alanine + 15 L-Aspartate + 18 Glycine + 13 L-Asparagine + 20 L-Arginine + 5 L-Phenylalanine + 37 L-Lysine + 7 L-Tyrosine + 10 L-Threonine + 5 L-Cysteine + 19 L-Leucine + 8 L-Histidine + 17 L-Valine + 16 L-Proline + 10 L-Isoleucine  (cytoplasm)

9479. r_PAS_chr3_0684_subunit_degradation
   864 H2O + 864 ATP + PAS_chr3_0684_subunit → 864 H+ + 864 Phosphate + 29 L-Glutamine + 56 L-Glutamate + 864 ADP + 15 L-Methionine + 54 L-Serine + 41 L-Alanine + 39 L-Aspartate + 21 Glycine + 37 L-Asparagine + 45 L-Arginine + 2 L-Tryptophan + 20 L-Phenylalanine + 58 L-Lysine + 15 L-Tyrosine + 43 L-Threonine + 6 L-Cysteine + 79 L-Leucine + 12 L-Histidine + 41 L-Valine + 22 L-Proline + 31 L-Isoleucine  (cytoplasm)

9480. r_PAS_chr3_0722_subunit_degradation
   195 H2O + 195 ATP + PAS_chr3_0722_subunit → 195 H+ + 195 Phosphate + 7 L-Glutamine + 7 L-Glutamate + 195 ADP + 4 L-Methionine + 7 L-Serine + 4 L-Alanine + 11 L-Aspartate + 11 Glycine + 5 L-Asparagine + 9 L-Arginine + 3 L-Phenylalanine + 24 L-Lysine + 5 L-Tyrosine + 12 L-Threonine + 4 L-Cysteine + 13 L-Leucine + 4 L-Histidine + 7 L-Valine + 3 L-Proline + 11 L-Isoleucine  (cytoplasm)

9481. r_PAS_chr3_0738_subunit_degradation
   989 H2O + 989 ATP + PAS_chr3_0738_subunit → 989 H+ + 989 Phosphate + 31 L-Glutamine + 79 L-Glutamate + 989 ADP + 16 L-Methionine + 46 L-Serine + 43 L-Alanine + 56 L-Aspartate + 46 Glycine + 31 L-Asparagine + 42 L-Arginine + 3 L-Tryptophan + 23 L-Phenylalanine + 79 L-Lysine + 7 L-Tyrosine + 44 L-Threonine + L-Cysteine + 63 L-Leucine + 11 L-Histidine + 51 L-Valine + 31 L-Proline + 59 L-Isoleucine  (cytoplasm)

9482. r_PAS_chr3_0757_subunit_degradation
   730 H2O + 730 ATP + PAS_chr3_0757_subunit → 730 H+ + 730 Phosphate + 22 L-Glutamine + 43 L-Glutamate + 730 ADP + 9 L-Methionine + 39 L-Serine + 31 L-Alanine + 31 L-Aspartate + 16 Glycine + 29 L-Asparagine + 17 L-Arginine + 7 L-Tryptophan + 31 L-Phenylalanine + 49 L-Lysine + 30 L-Tyrosine + 34 L-Threonine + 5 L-Cysteine + 84 L-Leucine + 13 L-Histidine + 19 L-Valine + 22 L-Proline + 32 L-Isoleucine  (cytoplasm)

9483. r_PAS_chr3_0782_subunit_degradation
   1030 H2O + 1030 ATP + PAS_chr3_0782_subunit → 1030 H+ + 1030 Phosphate + 22 L-Glutamine + 53 L-Glutamate + 1030 ADP + 7 L-Methionine + 48 L-Serine + 53 L-Alanine + 49 L-Aspartate + 56 Glycine + 45 L-Asparagine + 32 L-Arginine + 16 L-Tryptophan + 35 L-Phenylalanine + 50 L-Lysine + 16 L-Tyrosine + 65 L-Threonine + 11 L-Cysteine + 83 L-Leucine + 19 L-Histidine + 61 L-Valine + 19 L-Proline + 54 L-Isoleucine  (cytoplasm)

9484. r_PAS_chr3_0785_subunit_degradation
   241 H2O + 241 ATP + PAS_chr3_0785_subunit → 241 H+ + 241 Phosphate + 13 L-Glutamine + 10 L-Glutamate + 241 ADP + 6 L-Methionine + 22 L-Serine + 11 L-Alanine + 14 L-Aspartate + 9 Glycine + 18 L-Asparagine + 13 L-Arginine + L-Tryptophan + 4 L-Phenylalanine + 23 L-Lysine + 3 L-Tyrosine + 9 L-Threonine + 10 L-Leucine + L-Histidine + 8 L-Valine + 2 L-Proline + 10 L-Isoleucine  (cytoplasm)

9485. r_PAS_chr3_0818_subunit_degradation
   707 H2O + 707 ATP + PAS_chr3_0818_subunit → 707 H+ + 707 Phosphate + 22 L-Glutamine + 43 L-Glutamate + 707 ADP + 9 L-Methionine + 41 L-Serine + 29 L-Alanine + 29 L-Aspartate + 33 Glycine + 21 L-Asparagine + 28 L-Arginine + 2 L-Tryptophan + 21 L-Phenylalanine + 55 L-Lysine + 11 L-Tyrosine + 31 L-Threonine + 4 L-Cysteine + 49 L-Leucine + 12 L-Histidine + 40 L-Valine + 22 L-Proline + 43 L-Isoleucine  (cytoplasm)

9486. r_PAS_chr3_0846_subunit_degradation
   1292 H2O + 1292 ATP + PAS_chr3_0846_subunit → 1292 H+ + 1292 Phosphate + 52 L-Glutamine + 76 L-Glutamate + 1292 ADP + 22 L-Methionine + 71 L-Serine + 48 L-Alanine + 59 L-Aspartate + 75 Glycine + 52 L-Asparagine + 57 L-Arginine + 12 L-Tryptophan + 34 L-Phenylalanine + 71 L-Lysine + 58 L-Tyrosine + 39 L-Threonine + 5 L-Cysteine + 80 L-Leucine + 28 L-Histidine + 46 L-Valine + 54 L-Proline + 56 L-Isoleucine  (cytoplasm)

9487. r_PAS_chr3_0903_subunit_degradation
   505 H2O + 505 ATP + PAS_chr3_0903_subunit → 505 H+ + 505 Phosphate + 20 L-Glutamine + 51 L-Glutamate + 505 ADP + 9 L-Methionine + 25 L-Serine + 21 L-Alanine + 24 L-Aspartate + 17 Glycine + 12 L-Asparagine + 25 L-Arginine + 4 L-Tryptophan + 5 L-Phenylalanine + 53 L-Lysine + 5 L-Tyrosine + 16 L-Threonine + 34 L-Leucine + 5 L-Histidine + 25 L-Valine + 22 L-Proline + 17 L-Isoleucine  (cytoplasm)

9488. r_PAS_chr3_0991_subunit_degradation
   414 H2O + 414 ATP + PAS_chr3_0991_subunit → 414 H+ + 414 Phosphate + 13 L-Glutamine + 20 L-Glutamate + 414 ADP + 7 L-Methionine + 24 L-Serine + 7 L-Alanine + 23 L-Aspartate + 14 Glycine + 18 L-Asparagine + 16 L-Arginine + L-Tryptophan + 15 L-Phenylalanine + 41 L-Lysine + 9 L-Tyrosine + 12 L-Threonine + 33 L-Leucine + 7 L-Histidine + 27 L-Valine + 19 L-Proline + 14 L-Isoleucine  (cytoplasm)

9489. r_PAS_chr3_1036_subunit_degradation
   760 H2O + 760 ATP + PAS_chr3_1036_subunit → 760 H+ + 760 Phosphate + 19 L-Glutamine + 41 L-Glutamate + 760 ADP + 6 L-Methionine + 66 L-Serine + 28 L-Alanine + 68 L-Aspartate + 30 Glycine + 37 L-Asparagine + 43 L-Arginine + 4 L-Tryptophan + 23 L-Phenylalanine + 57 L-Lysine + 14 L-Tyrosine + 27 L-Threonine + 3 L-Cysteine + 46 L-Leucine + 10 L-Histidine + 32 L-Valine + 13 L-Proline + 19 L-Isoleucine  (cytoplasm)

9490. r_PAS_chr3_1041_subunit_degradation
   163 H2O + 163 ATP + PAS_chr3_1041_subunit → 163 H+ + 163 Phosphate + 7 L-Glutamine + 6 L-Glutamate + 163 ADP + 3 L-Methionine + 9 L-Serine + 13 L-Alanine + 6 L-Aspartate + 4 Glycine + 7 L-Asparagine + 5 L-Arginine + 3 L-Phenylalanine + 8 L-Lysine + 2 L-Tyrosine + 8 L-Threonine + 2 L-Cysteine + 15 L-Leucine + L-Histidine + 9 L-Valine + 8 L-Proline + 11 L-Isoleucine  (cytoplasm)

9491. r_PAS_chr3_1103_subunit_degradation
   330 H2O + 330 ATP + PAS_chr3_1103_subunit → 330 H+ + 330 Phosphate + 10 L-Glutamine + 32 L-Glutamate + 330 ADP + 3 L-Methionine + 16 L-Serine + 17 L-Alanine + 15 L-Aspartate + 11 Glycine + 15 L-Asparagine + 27 L-Arginine + L-Tryptophan + 7 L-Phenylalanine + 34 L-Lysine + 7 L-Tyrosine + 12 L-Threonine + 15 L-Leucine + 4 L-Histidine + 12 L-Valine + 5 L-Proline + 12 L-Isoleucine  (cytoplasm)

9492. r_PAS_chr3_1118_subunit_degradation
   937 H2O + 937 ATP + PAS_chr3_1118_subunit → 937 H+ + 937 Phosphate + 31 L-Glutamine + 47 L-Glutamate + 937 ADP + 13 L-Methionine + 56 L-Serine + 33 L-Alanine + 44 L-Aspartate + 36 Glycine + 34 L-Asparagine + 45 L-Arginine + 3 L-Tryptophan + 22 L-Phenylalanine + 58 L-Lysine + 20 L-Tyrosine + 50 L-Threonine + 9 L-Cysteine + 86 L-Leucine + 16 L-Histidine + 49 L-Valine + 35 L-Proline + 35 L-Isoleucine  (cytoplasm)

9493. r_PAS_chr3_1129_subunit_degradation
   331 H2O + 331 ATP + PAS_chr3_1129_subunit → 331 H+ + 331 Phosphate + 12 L-Glutamine + 26 L-Glutamate + 331 ADP + 7 L-Methionine + 28 L-Serine + 19 L-Alanine + 16 L-Aspartate + 20 Glycine + 3 L-Asparagine + 11 L-Arginine + 8 L-Phenylalanine + 14 L-Lysine + 9 L-Tyrosine + 13 L-Threonine + 3 L-Cysteine + 27 L-Leucine + 5 L-Histidine + 15 L-Valine + 6 L-Proline + 14 L-Isoleucine  (cytoplasm)

9494. r_PAS_chr4_0030_subunit_degradation
   904 H2O + 904 ATP + PAS_chr4_0030_subunit → 904 H+ + 904 Phosphate + 19 L-Glutamine + 46 L-Glutamate + 904 ADP + 13 L-Methionine + 58 L-Serine + 36 L-Alanine + 42 L-Aspartate + 53 Glycine + 24 L-Asparagine + 38 L-Arginine + 4 L-Tryptophan + 29 L-Phenylalanine + 56 L-Lysine + 13 L-Tyrosine + 60 L-Threonine + 7 L-Cysteine + 71 L-Leucine + 19 L-Histidine + 43 L-Valine + 29 L-Proline + 37 L-Isoleucine  (cytoplasm)

9495. r_PAS_chr4_0105_subunit_degradation
   825 H2O + 825 ATP + PAS_chr4_0105_subunit → 825 H+ + 825 Phosphate + 23 L-Glutamine + 43 L-Glutamate + 825 ADP + 22 L-Methionine + 41 L-Serine + 42 L-Alanine + 49 L-Aspartate + 28 Glycine + 28 L-Asparagine + 53 L-Arginine + 3 L-Tryptophan + 19 L-Phenylalanine + 55 L-Lysine + 20 L-Tyrosine + 31 L-Threonine + 7 L-Cysteine + 54 L-Leucine + 15 L-Histidine + 41 L-Valine + 24 L-Proline + 38 L-Isoleucine  (cytoplasm)

9496. r_PAS_chr4_0185_subunit_degradation
   470 H2O + 470 ATP + PAS_chr4_0185_subunit → 470 H+ + 470 Phosphate + 8 L-Glutamine + 50 L-Glutamate + 470 ADP + 6 L-Methionine + 64 L-Serine + 29 L-Alanine + 18 L-Aspartate + 39 Glycine + 13 L-Asparagine + 22 L-Arginine + 2 L-Tryptophan + 14 L-Phenylalanine + 31 L-Lysine + 6 L-Tyrosine + 12 L-Threonine + 12 L-Leucine + 3 L-Histidine + 14 L-Valine + 13 L-Proline + 7 L-Isoleucine  (cytoplasm)

9497. r_PAS_chr4_0231_subunit_degradation
   995 H2O + 995 ATP + PAS_chr4_0231_subunit → 995 H+ + 995 Phosphate + 43 L-Glutamine + 74 L-Glutamate + 995 ADP + 15 L-Methionine + 51 L-Serine + 53 L-Alanine + 55 L-Aspartate + 36 Glycine + 28 L-Asparagine + 38 L-Arginine + 4 L-Tryptophan + 29 L-Phenylalanine + 83 L-Lysine + 14 L-Tyrosine + 36 L-Threonine + 6 L-Cysteine + 82 L-Leucine + 15 L-Histidine + 31 L-Valine + 28 L-Proline + 46 L-Isoleucine  (cytoplasm)

9498. r_PAS_chr4_0258_subunit_degradation
   432 H2O + 432 ATP + PAS_chr4_0258_subunit → 432 H+ + 432 Phosphate + 10 L-Glutamine + 21 L-Glutamate + 432 ADP + 7 L-Methionine + 30 L-Serine + 16 L-Alanine + 15 L-Aspartate + 12 Glycine + 17 L-Asparagine + 9 L-Arginine + 2 L-Tryptophan + 12 L-Phenylalanine + 39 L-Lysine + 7 L-Tyrosine + 22 L-Threonine + 2 L-Cysteine + 38 L-Leucine + 14 L-Histidine + 21 L-Valine + 15 L-Proline + 25 L-Isoleucine  (cytoplasm)

9499. r_PAS_chr4_0278_subunit_degradation
   677 H2O + 677 ATP + PAS_chr4_0278_subunit → 677 H+ + 677 Phosphate + 14 L-Glutamine + 53 L-Glutamate + 677 ADP + 8 L-Methionine + 41 L-Serine + 58 L-Alanine + 40 L-Aspartate + 20 Glycine + 14 L-Asparagine + 21 L-Arginine + 2 L-Tryptophan + 9 L-Phenylalanine + 73 L-Lysine + 14 L-Tyrosine + 27 L-Threonine + 56 L-Leucine + 7 L-Histidine + 34 L-Valine + 10 L-Proline + 21 L-Isoleucine  (cytoplasm)

9500. r_PAS_chr4_0299_subunit_degradation
   159 H2O + 159 ATP + PAS_chr4_0299_subunit → 159 H+ + 159 Phosphate + 5 L-Glutamine + 15 L-Glutamate + 159 ADP + 3 L-Methionine + 7 L-Serine + 7 L-Alanine + 14 L-Aspartate + Glycine + 8 L-Asparagine + 5 L-Arginine + 3 L-Tryptophan + 5 L-Phenylalanine + 14 L-Lysine + 2 L-Tyrosine + 11 L-Threonine + 12 L-Leucine + L-Histidine + 4 L-Valine + 3 L-Proline + 4 L-Isoleucine  (cytoplasm)

9501. r_PAS_chr4_0423_subunit_degradation
   674 H2O + 674 ATP + PAS_chr4_0423_subunit → 674 H+ + 674 Phosphate + 21 L-Glutamine + 45 L-Glutamate + 674 ADP + 6 L-Methionine + 25 L-Serine + 34 L-Alanine + 34 L-Aspartate + 28 Glycine + 22 L-Asparagine + 37 L-Arginine + 7 L-Tryptophan + 16 L-Phenylalanine + 53 L-Lysine + 12 L-Tyrosine + 31 L-Threonine + 6 L-Cysteine + 45 L-Leucine + 13 L-Histidine + 34 L-Valine + 21 L-Proline + 30 L-Isoleucine  (cytoplasm)

9502. r_PAS_chr4_0464_subunit_degradation
   1076 H2O + 1076 ATP + PAS_chr4_0464_subunit → 1076 H+ + 1076 Phosphate + 41 L-Glutamine + 86 L-Glutamate + 1076 ADP + 22 L-Methionine + 47 L-Serine + 52 L-Alanine + 67 L-Aspartate + 36 Glycine + 39 L-Asparagine + 44 L-Arginine + 10 L-Tryptophan + 26 L-Phenylalanine + 106 L-Lysine + 12 L-Tyrosine + 37 L-Threonine + 8 L-Cysteine + 71 L-Leucine + 12 L-Histidine + 52 L-Valine + 24 L-Proline + 37 L-Isoleucine  (cytoplasm)

9503. r_PAS_chr4_0512_subunit_degradation
   1066 H2O + 1066 ATP + PAS_chr4_0512_subunit → 1066 H+ + 1066 Phosphate + 43 L-Glutamine + 86 L-Glutamate + 1066 ADP + 16 L-Methionine + 60 L-Serine + 31 L-Alanine + 56 L-Aspartate + 38 Glycine + 37 L-Asparagine + 49 L-Arginine + 2 L-Tryptophan + 28 L-Phenylalanine + 84 L-Lysine + 25 L-Tyrosine + 52 L-Threonine + 2 L-Cysteine + 79 L-Leucine + 17 L-Histidine + 49 L-Valine + 27 L-Proline + 40 L-Isoleucine  (cytoplasm)

9504. r_PAS_chr4_0547_subunit_degradation
   232 H2O + 232 ATP + PAS_chr4_0547_subunit → 232 H+ + 232 Phosphate + 8 L-Glutamine + 23 L-Glutamate + 232 ADP + 3 L-Methionine + 25 L-Serine + 7 L-Alanine + 15 L-Aspartate + 8 Glycine + 13 L-Asparagine + 9 L-Arginine + 4 L-Phenylalanine + 18 L-Lysine + 4 L-Tyrosine + 7 L-Threonine + 21 L-Leucine + 2 L-Histidine + 6 L-Valine + 2 L-Proline + 5 L-Isoleucine  (cytoplasm)

9505. r_PAS_chr4_0661_subunit_degradation
   388 H2O + 388 ATP + PAS_chr4_0661_subunit → 388 H+ + 388 Phosphate + 13 L-Glutamine + 34 L-Glutamate + 388 ADP + 6 L-Methionine + 16 L-Serine + 17 L-Alanine + 32 L-Aspartate + 13 Glycine + 14 L-Asparagine + 22 L-Arginine + 5 L-Tryptophan + 3 L-Phenylalanine + 30 L-Lysine + 10 L-Tyrosine + 10 L-Threonine + 5 L-Cysteine + 23 L-Leucine + 4 L-Histidine + 24 L-Valine + 4 L-Proline + 15 L-Isoleucine  (cytoplasm)

9506. r_PAS_chr4_0667_subunit_degradation
   1123 H2O + 1123 ATP + PAS_chr4_0667_subunit → 1123 H+ + 1123 Phosphate + 33 L-Glutamine + 117 L-Glutamate + 1123 ADP + 20 L-Methionine + 69 L-Serine + 56 L-Alanine + 84 L-Aspartate + 36 Glycine + 38 L-Asparagine + 56 L-Arginine + 7 L-Tryptophan + 18 L-Phenylalanine + 98 L-Lysine + 14 L-Tyrosine + 44 L-Threonine + 61 L-Leucine + 13 L-Histidine + 44 L-Valine + 25 L-Proline + 32 L-Isoleucine  (cytoplasm)

9507. r_PAS_chr4_0701_subunit_degradation
   607 H2O + 607 ATP + PAS_chr4_0701_subunit → 607 H+ + 607 Phosphate + 22 L-Glutamine + 46 L-Glutamate + 607 ADP + 8 L-Methionine + 25 L-Serine + 33 L-Alanine + 35 L-Aspartate + 20 Glycine + 15 L-Asparagine + 25 L-Arginine + 5 L-Tryptophan + 29 L-Phenylalanine + 38 L-Lysine + 16 L-Tyrosine + 27 L-Threonine + 2 L-Cysteine + 39 L-Leucine + 11 L-Histidine + 28 L-Valine + 22 L-Proline + 22 L-Isoleucine  (cytoplasm)

9508. r_PAS_chr4_0716_subunit_degradation
   757 H2O + 757 ATP + PAS_chr4_0716_subunit → 757 H+ + 757 Phosphate + 26 L-Glutamine + 62 L-Glutamate + 757 ADP + 8 L-Methionine + 38 L-Serine + 35 L-Alanine + 41 L-Aspartate + 28 Glycine + 26 L-Asparagine + 27 L-Arginine + 4 L-Tryptophan + 24 L-Phenylalanine + 67 L-Lysine + 21 L-Tyrosine + 28 L-Threonine + 3 L-Cysteine + 56 L-Leucine + 4 L-Histidine + 35 L-Valine + 24 L-Proline + 27 L-Isoleucine  (cytoplasm)

9509. r_PAS_chr4_0717_subunit_degradation
   1053 H2O + 1053 ATP + PAS_chr4_0717_subunit → 1053 H+ + 1053 Phosphate + 38 L-Glutamine + 74 L-Glutamate + 1053 ADP + 14 L-Methionine + 66 L-Serine + 62 L-Alanine + 65 L-Aspartate + 43 Glycine + 29 L-Asparagine + 42 L-Arginine + 3 L-Tryptophan + 40 L-Phenylalanine + 78 L-Lysine + 18 L-Tyrosine + 53 L-Threonine + 65 L-Leucine + 14 L-Histidine + 44 L-Valine + 31 L-Proline + 32 L-Isoleucine  (cytoplasm)

9510. r_PAS_chr4_0728_subunit_degradation
   985 H2O + 985 ATP + PAS_chr4_0728_subunit → 985 H+ + 985 Phosphate + 38 L-Glutamine + 66 L-Glutamate + 985 ADP + 13 L-Methionine + 49 L-Serine + 48 L-Alanine + 51 L-Aspartate + 49 Glycine + 21 L-Asparagine + 46 L-Arginine + 5 L-Tryptophan + 23 L-Phenylalanine + 74 L-Lysine + 13 L-Tyrosine + 39 L-Threonine + 2 L-Cysteine + 79 L-Leucine + 18 L-Histidine + 53 L-Valine + 34 L-Proline + 38 L-Isoleucine  (cytoplasm)

9511. r_PAS_chr4_0742_subunit_degradation
   838 H2O + 838 ATP + PAS_chr4_0742_subunit → 838 H+ + 838 Phosphate + 23 L-Glutamine + 61 L-Glutamate + 838 ADP + 14 L-Methionine + 49 L-Serine + 40 L-Alanine + 36 L-Aspartate + 23 Glycine + 31 L-Asparagine + 36 L-Arginine + 6 L-Tryptophan + 30 L-Phenylalanine + 60 L-Lysine + 16 L-Tyrosine + 21 L-Threonine + 6 L-Cysteine + 80 L-Leucine + 14 L-Histidine + 39 L-Valine + 16 L-Proline + 45 L-Isoleucine  (cytoplasm)

9512. r_PAS_chr4_0750_subunit_degradation
   248 H2O + 248 ATP + PAS_chr4_0750_subunit → 248 H+ + 248 Phosphate + 14 L-Glutamine + 25 L-Glutamate + 248 ADP + 3 L-Methionine + 10 L-Serine + 6 L-Alanine + 16 L-Aspartate + 6 Glycine + 10 L-Asparagine + 12 L-Arginine + L-Tryptophan + 6 L-Phenylalanine + 29 L-Lysine + 7 L-Threonine + L-Cysteine + 18 L-Leucine + 2 L-Histidine + 11 L-Valine + 9 L-Proline + 6 L-Isoleucine  (cytoplasm)

9513. r_PAS_chr4_0761_subunit_degradation
   2327 H2O + 2327 ATP + PAS_chr4_0761_subunit → 2327 H+ + 2327 Phosphate + 85 L-Glutamine + 95 L-Glutamate + 2327 ADP + 16 L-Methionine + 202 L-Serine + 72 L-Alanine + 104 L-Aspartate + 51 Glycine + 110 L-Asparagine + 59 L-Arginine + 11 L-Tryptophan + 96 L-Phenylalanine + 116 L-Lysine + 60 L-Tyrosine + 99 L-Threonine + 16 L-Cysteine + 263 L-Leucine + 29 L-Histidine + 124 L-Valine + 46 L-Proline + 137 L-Isoleucine  (cytoplasm)

9514. r_PAS_chr4_0803_subunit_degradation
   380 H2O + 380 ATP + PAS_chr4_0803_subunit → 380 H+ + 380 Phosphate + 11 L-Glutamine + 28 L-Glutamate + 380 ADP + 8 L-Methionine + 13 L-Serine + 9 L-Alanine + 14 L-Aspartate + 13 Glycine + 18 L-Asparagine + 28 L-Arginine + L-Tryptophan + 21 L-Phenylalanine + 29 L-Lysine + 7 L-Tyrosine + 18 L-Threonine + L-Cysteine + 21 L-Leucine + 8 L-Histidine + 17 L-Valine + 15 L-Proline + 14 L-Isoleucine  (cytoplasm)

9515. r_PAS_chr4_0831_subunit_degradation
   1545 H2O + 1545 ATP + PAS_chr4_0831_subunit → 1545 H+ + 1545 Phosphate + 50 L-Glutamine + 68 L-Glutamate + 1545 ADP + 16 L-Methionine + 115 L-Serine + 55 L-Alanine + 66 L-Aspartate + 50 Glycine + 58 L-Asparagine + 44 L-Arginine + 12 L-Tryptophan + 71 L-Phenylalanine + 90 L-Lysine + 38 L-Tyrosine + 77 L-Threonine + 9 L-Cysteine + 127 L-Leucine + 31 L-Histidine + 73 L-Valine + 58 L-Proline + 82 L-Isoleucine  (cytoplasm)